I46 (AGStecher/OMM12-Resource): pyruvate decarboxylation to acetyl CoA
Organism: [Clostridium] innocuum
8 reactions and 3 genes.

1. pyruvate:thiamin diphosphate acetaldehydetransferase (decarboxylating), EC 2.2.1.6, 4.1.3.18
   H+ + Pyruvate + TPP => CO2 + 2-Hydroxyethyl-ThPP  (cytosol)
   Genes: QQR24661_1 or QQR26763_1

2. pyruvate:NAD+ 2-oxidoreductase (CoA-acetylating), EC 1.8.1.4, 1.6.4.3
   Pyruvate + NAD + CoA => CO2 + NADH + Acetyl-CoA  (cytosol)
   Genes: QQR27297_1

3. glycine synthase, EC 1.8.1.4, 1.6.4.3
   NAD + Glycine + Tetrahydrofolate => CO2 + NH3 + NADH + 5-10-Methylenetetrahydrofolate  (cytosol)
   Genes: QQR27297_1

4. Dihydrolipoamide:NAD+ oxidoreductase, EC 1.8.1.4, 1.6.4.3
   NAD + Dihydrolipoamide <=> H+ + NADH + Lipoamide  (cytosol)
   Genes: QQR27297_1

5. 2-oxoadipate dehydrogenase complex, EC 1.8.1.4, 1.6.4.3
   H+ + NAD + CoA + 2-Oxoadipate => CO2 + NADH + Glutaryl-CoA  (cytosol)
   Genes: QQR27297_1

6. dihydrolipoylprotein:NAD+ oxidoreductase, EC 1.8.1.4, 1.6.4.3
   NAD + Dihydrolipolprotein <=> H+ + NADH + Lipoylprotein  (cytosol)
   Genes: QQR27297_1

7. 2-Oxoglutarate dehydrogenase complex, EC 1.8.1.4, 1.6.4.3
   NAD + 2-Oxoglutarate + CoA => CO2 + NADH + Succinyl-CoA  (cytosol)
   Genes: QQR27297_1

8. enzyme N6-(dihydrolipoyl)lysine:NAD+ oxidoreductase, EC 1.8.1.4, 1.6.4.3
   NAD + Dihydrolipoamide-E <=> H+ + NADH + Enzyme N6-(lipoyl)lysine  (cytosol)
   Genes: QQR27297_1

Genes: QQR24661_1, QQR26763_1, QQR27297_1